A KEGG organism pathway
Organism: Salinibacterium sp. UTAS2018 (Prokaryotes > Bacteria > Actinomycetota > Salinibacterium)
Derived from the reference map by orthology, which does not show that the pathway is active here.
Only part of this genome's gene assignments is listed here.

## Reactions
* Benzonitrile => Benzoate. Benzonitrile + 2 H2O <=> Benzoate + Ammonia (R05591, EC 3.5.5.1). Catalysed by nitrilase: ESZ53_09115.
* Benzamide => Benzoate. Benzamide + H2O <=> Benzoate + Ammonia (R05590, EC 3.5.1.4). Catalysed by amidase: ESZ53_01010, ESZ53_07620, ESZ53_11930.

Name of this pathway: Aminobenzoate degradation - Salinibacterium sp. UTAS2018
KEGG pathway sala00627
Class: Metabolism > Xenobiotics biodegradation and metabolism
